One subsystem of blankName (QuantitativeBiology/ai-hackathon-humangem), a genome-scale metabolic model of Homo sapiens: 20 reactions and 15 genes.

- H+ + malonyl-CoA + palmitoyl-CoA => 3-oxooctadecanoyl-CoA + CO2 + CoA in the cytosol. MAR02190 (EC 2.3.1.199), encoded by ELOVL5 or ELOVL1 or ELOVL4 or ELOVL3 or ELOVL7 or ELOVL6 or ELOVL2. PMID 16564093, 19505953, 17583696, 12032166, 11567032.
- 3-oxooctadecanoyl-CoA + H+ + NADPH => 3-hydroxyoctadecanoyl-CoA + NADP+ in the cytosol. 3-hydroxyoctadecanoyl-CoA:NADP+ oxidoreductase (EC 1.1.1.330), encoded by HSD17B12. PMID 10479480, 12482854.
- 3-hydroxyoctadecanoyl-CoA => (2E)-octadecenoyl-CoA + H2O in the cytosol. MAR02193 (EC 4.2.1.134), encoded by HACD3 or HIGD2A or HACD1 or HACD4 or HACD2. PMID 16564093, 4379659.
- (2E)-octadecenoyl-CoA + H+ + NADPH => NADP+ + stearoyl-CoA in the cytosol. octadecanoyl-CoA:NADP+ trans-2-oxidoreductase (EC 1.3.1.93), encoded by TECR or TECRL. PMID 12482854, 10479480.
- H+ + malonyl-CoA + stearoyl-CoA => 3-oxoeicosanoyl-CoA + CO2 + CoA in the cytosol. MAR02201 (EC 2.3.1.199), encoded by ELOVL5 or ELOVL1 or ELOVL4 or ELOVL3 or ELOVL7 or ELOVL6 or ELOVL2. PMID 10479480.
- 3-oxoeicosanoyl-CoA + H+ + NADPH => 3-hydroxyeicosanoyl-CoA + NADP+ in the cytosol. MAR02202 (EC 1.1.1.330), encoded by HSD17B12. PMID 10479480.
- 3-hydroxyeicosanoyl-CoA => (2E)-eicosenoyl-CoA + H2O in the cytosol. MAR02203 (EC 4.2.1.134), encoded by HACD3 or HIGD2A or HACD1 or HACD4 or HACD2. PMID 10479480.
- (2E)-eicosenoyl-CoA + H+ + NADPH => eicosanoyl-CoA + NADP+ in the cytosol. MAR02204 (EC 1.3.1.93), encoded by TECR or TECRL. PMID 10479480.
- eicosanoyl-CoA + H+ + malonyl-CoA => 3-oxodocosanoyl-CoA + CO2 + CoA in the cytosol. MAR02205 (EC 2.3.1.199), encoded by ELOVL5 or ELOVL1 or ELOVL4 or ELOVL3 or ELOVL7 or ELOVL6 or ELOVL2. PMID 10479480, 19826053.
- 3-oxodocosanoyl-CoA + H+ + NADPH => 3-hydroxydocosanoyl-CoA + NADP+ in the cytosol. MAR02208 (EC 1.1.1.330), encoded by HSD17B12. PMID 10479480.
- 3-hydroxydocosanoyl-CoA => (2E)-docosenoyl-CoA + H2O in the cytosol. MAR02209 (EC 4.2.1.134), encoded by HACD3 or HIGD2A or HACD1 or HACD4 or HACD2. PMID 10479480.
- (2E)-docosenoyl-CoA + H+ + NADPH => docosanoyl-CoA + NADP+ in the cytosol. MAR02210 (EC 1.3.1.93), encoded by TECR or TECRL. PMID 10479480.
- docosanoyl-CoA + H+ + malonyl-CoA => 3-oxotetracosanoyl-CoA + CO2 + CoA in the cytosol. MAR02211 (EC 2.3.1.199), encoded by ELOVL5 or ELOVL1 or ELOVL4 or ELOVL3 or ELOVL7 or ELOVL6 or ELOVL2. PMID 10479480.
- 3-oxotetracosanoyl-CoA + H+ + NADPH => 3-hydroxytetracosanoyl-CoA + NADP+ in the cytosol. MAR02212 (EC 1.1.1.330), encoded by HSD17B12. PMID 10479480.
- 3-hydroxytetracosanoyl-CoA => (2E)-tetracosenoyl-CoA + H2O in the cytosol. MAR02213 (EC 4.2.1.134), encoded by HACD3 or HIGD2A or HACD1 or HACD4 or HACD2. PMID 10479480.
- (2E)-tetracosenoyl-CoA + H+ + NADPH => NADP+ + tetracosanoyl-CoA in the cytosol. MAR02214 (EC 1.3.1.93), encoded by TECR or TECRL. PMID 10479480.
- H+ + malonyl-CoA + tetracosanoyl-CoA => 3-oxohexacosanoyl-CoA + CO2 + CoA in the cytosol. MAR02215 (EC 2.3.1.199), encoded by ELOVL5 or ELOVL1 or ELOVL4 or ELOVL3 or ELOVL7 or ELOVL6 or ELOVL2. PMID 18728184, 16036915.
- 3-oxohexacosanoyl-CoA + H+ + NADPH => 3-hydroxyhexacosanoyl-CoA + NADP+ in the cytosol. MAR02217 (EC 1.1.1.330), encoded by HSD17B12.
- 3-hydroxyhexacosanoyl-CoA => (2E)-hexacosenoyl-CoA + H2O in the cytosol. MAR02218 (EC 4.2.1.134), encoded by HACD3 or HIGD2A or HACD1 or HACD4 or HACD2.
- (2E)-hexacosenoyl-CoA + H+ + NADPH => hexacosanoyl-CoA + NADP+ in the cytosol. MAR02219 (EC 1.3.1.93), encoded by TECR or TECRL.

Genes: ELOVL5, ELOVL1, ELOVL4, ELOVL3, ELOVL7, ELOVL6, ELOVL2, HSD17B12, HACD3, HIGD2A, HACD1, HACD4, HACD2, TECR, TECRL

Subsystem: Fatty acid elongation (even-chain)